# Cardiolipin Biosynthesis CL(22:5(4Z,7Z,10Z,13Z,16Z)/22:6(4Z,7Z,10Z,13Z,16Z,19Z)/22:5(4Z,7Z,10Z,13Z,16Z)/22:6(4Z,7Z,10Z,13Z,16Z,19Z)) (SMP0095488, PW096509)

Organism: Rattus norvegicus
Category: Metabolic

## Summary
Cardiolipin (CL) is an important component of the inner mitochondrial membrane where it constitutes about 20% of the total lipid composition. It is essential for the optimal function of numerous enzymes that are involved in mitochondrial energy metabolism (Wikipedia). Cardiolipin biosynthesis occurs mainly in the mitochondria, but there also exists an alternative synthesis route for CDP-diacylglycerol that takes place in the endoplasmic reticulum. This second route may supplement this pathway. All membrane-localized enzymes are coloured dark green in the image. First, dihydroxyacetone phosphate (or glycerone phosphate) from glycolysis is used by the cytosolic enzyme glycerol-3-phosphate dehydrogenase [NAD(+)] to synthesize sn-glycerol 3-phosphate. Second, the mitochondrial outer membrane enzyme glycerol-3-phosphate acyltransferase esterifies an acyl-group to the sn-1 position of sn-glycerol 3-phosphate to form 1-acyl-sn-glycerol 3-phosphate (lysophosphatidic acid or LPA). Third, the enzyme 1-acyl-sn-glycerol-3-phosphate acyltransferase converts LPA into phosphatidic acid (PA or 1,2-diacyl-sn-glycerol 3-phosphate) by esterifying an acyl-group to the sn-2 position of the glycerol backbone. PA is then transferred to the inner mitochondrial membrane to continue cardiolipin synthesis. Fourth, magnesium-dependent phosphatidate cytidylyltransferase catalyzes the conversion of PA into CDP-diacylglycerol. Fifth, CDP-diacylglycerol--glycerol-3-phosphate 3-phosphatidyltransferase synthesizes phosphatidylglycerophosphate (PGP). Sixth, phosphatidylglycerophosphatase and protein-tyrosine phosphatase dephosphorylates PGP to form phosphatidylglycerol (PG). Last, cardiolipin synthase catalyzes the synthesis of cardiolipin by transferring a phosphatidyl group from a second CDP-diacylglycerol to PG. It requires a divalent metal cation cofactor.

## Proteins
Phosphatidate cytidylyltransferase (Cds2, G3V8W2); Phosphatidylglycerophosphatase and protein-tyrosine phosphatase 1 (Ptpmt1, G3V7B6); CDP-diacylglycerol--glycerol-3-phosphate 3-phosphatidyltransferase (Pgs1, D4A5W8); Cardiolipin synthase (CMP-forming) (Crls1, Q5U2V5); Glycerol-3-phosphate dehydrogenase [NAD(+)] (Gpd1l, D3ZAP9); Glycerol-3-phosphate acyltransferase 2, mitochondrial (Gpat2, D3ZI76); 1-acylglycerol-3-phosphate O-acyltransferase 1

## Metabolites
CDP-DG(22:5(4Z,7Z,10Z,13Z,16Z)/22:6(4Z,7Z,10Z,13Z,16Z,19Z)); CL(22:5(4Z,7Z,10Z,13Z,16Z)/22:6(4Z,7Z,10Z,13Z,16Z,19Z)/22:5(4Z,7Z,10Z,13Z,16Z)/22:6(4Z,7Z,10Z,13Z,16Z,19Z)); Coenzyme A; Cytidine monophosphate; Cytidine triphosphate; Dihydroxyacetone phosphate; Docosahexaenoyl-CoA; Glycerol 3-phosphate; Hydrogen Ion; LPA(22:5(4Z,7Z,10Z,13Z,16Z)/0:0); NAD; NADH; Osbondoyl-CoA; PA(22:5(4Z,7Z,10Z,13Z,16Z)/22:6(4Z,7Z,10Z,13Z,16Z,19Z)); PG(22:5(4Z,7Z,10Z,13Z,16Z)/22:6(4Z,7Z,10Z,13Z,16Z,19Z)); PGP(22:5(4Z,7Z,10Z,13Z,16Z)/22:6(4Z,7Z,10Z,13Z,16Z,19Z)); Phosphate; Pyrophosphate; Water

## Steps
1. NADH + Dihydroxyacetone phosphate + Hydrogen Ion => NAD + Glycerol 3-phosphate; catalyst: Glycerol-3-phosphate dehydrogenase [NAD(+)], cytoplasmic (Gpd1l)
2. Osbondoyl-CoA + Glycerol 3-phosphate => Coenzyme A + LPA(22:5(4Z,7Z,10Z,13Z,16Z)/0:0); catalyst: Glycerol-3-phosphate acyltransferase 2, mitochondrial (Gpat2)
3. Docosahexaenoyl-CoA + LPA(22:5(4Z,7Z,10Z,13Z,16Z)/0:0) => Coenzyme A + PA(22:5(4Z,7Z,10Z,13Z,16Z)/22:6(4Z,7Z,10Z,13Z,16Z,19Z)); catalyst: 1-acylglycerol-3-phosphate O-acyltransferase 1
4. Transport: PA(22:5(4Z,7Z,10Z,13Z,16Z)/22:6(4Z,7Z,10Z,13Z,16Z,19Z)) [Mitochondrial Outer Membrane] => PA(22:5(4Z,7Z,10Z,13Z,16Z)/22:6(4Z,7Z,10Z,13Z,16Z,19Z)) [Mitochondrial Inner Membrane]
5. Cytidine triphosphate + PA(22:5(4Z,7Z,10Z,13Z,16Z)/22:6(4Z,7Z,10Z,13Z,16Z,19Z)) => Pyrophosphate + CDP-DG(22:5(4Z,7Z,10Z,13Z,16Z)/22:6(4Z,7Z,10Z,13Z,16Z,19Z)); catalyst: Phosphatidate cytidylyltransferase (Cds2); EC 2.7.7.41
6. CDP-DG(22:5(4Z,7Z,10Z,13Z,16Z)/22:6(4Z,7Z,10Z,13Z,16Z,19Z)) + Glycerol 3-phosphate => Cytidine monophosphate + PGP(22:5(4Z,7Z,10Z,13Z,16Z)/22:6(4Z,7Z,10Z,13Z,16Z,19Z)); catalyst: CDP-diacylglycerol--glycerol-3-phosphate 3-phosphatidyltransferase (Pgs1); EC 2.7.8.5
7. Water + PGP(22:5(4Z,7Z,10Z,13Z,16Z)/22:6(4Z,7Z,10Z,13Z,16Z,19Z)) => PG(22:5(4Z,7Z,10Z,13Z,16Z)/22:6(4Z,7Z,10Z,13Z,16Z,19Z)) + Phosphate; catalyst: Phosphatidylglycerophosphatase and protein-tyrosine phosphatase 1 (Ptpmt1)
8. PG(22:5(4Z,7Z,10Z,13Z,16Z)/22:6(4Z,7Z,10Z,13Z,16Z,19Z)) + CDP-DG(22:5(4Z,7Z,10Z,13Z,16Z)/22:6(4Z,7Z,10Z,13Z,16Z,19Z)) => Cytidine monophosphate + CL(22:5(4Z,7Z,10Z,13Z,16Z)/22:6(4Z,7Z,10Z,13Z,16Z,19Z)/22:5(4Z,7Z,10Z,13Z,16Z)/22:6(4Z,7Z,10Z,13Z,16Z,19Z)); catalyst: Cardiolipin synthase (CMP-forming) (Crls1)

## Linked pathways
Glycolysis via Dihydroxyacetone phosphate